Model Exported from COBRA Toolbox (turnbaughlab/2022_Elenta_metabolicReconstructions): Nucleotide interconversion
Organism: an organism or community that the file does not name
56 reactions and 49 genes.

reaction | equation | compartment | EC | gene rule | PMID
ADK1: Adenylate Kinase | AMP + ATP ⇌ 2 ADP | cytoplasm | 2.7.4.3 | Eggerthella_lenta_ATCC25559.CDS.1393 or Eggerthella_lenta_ATCC25559.CDS.1393_CDS | -
ADK2: adenylate kinase (Inorganic triphosphate) | AMP + triphosphate(5-) ⇌ ADP + Diphosphate | cytoplasm | 2.7.4.3 | Eggerthella_lenta_ATCC25559.CDS.1393_CDS or Eggerthella_lenta_ATCC25559.CDS.1393 | -
ADSS: Adenylosuccinate Synthase | L-aspartate + GTP + IMP → N6-(1,2-Dicarboxyethyl)-AMP + GDP + 2 H+ + phosphate | cytoplasm | 6.3.4.4 | Eggerthella_lenta_ATCC25559.CDS.2701 or Eggerthella_lenta_ATCC25559.CDS.2701_CDS | -
BPNT: 3, 5-Bisphosphate Nucleotidase | H2O + adenosine 3,5-bismonophosphate(4-) → AMP + phosphate | cytoplasm | 3.1.3.7, 3.1.3.97 | - | -
CYTK1: Cytidylate Kinase (CMP) | ATP + CMP ⇌ ADP + CDP | cytoplasm | 2.7.4.14, 2.7.4.25 | Eggerthella_lenta_ATCC25559.CDS.2944_CDS or Eggerthella_lenta_ATCC25559.CDS.2944 or Eggerthella_lenta_ATCC25559.CDS.373 or Eggerthella_lenta_ATCC25559.CDS.373_CDS | -
NDPK3: Nucleoside-Diphosphate Kinase (ATP:CDP) | ATP + CDP ⇌ ADP + CTP | cytoplasm | 2.7.4.6 | Eggerthella_lenta_ATCC25559.CDS.1520_CDS or Eggerthella_lenta_ATCC25559.CDS.1520 | -
DCTPD2: dCTP deaminase | CTP + H2O + H+ → Ammonium + UTP | cytoplasm | 3.5.4.13 | Eggerthella_lenta_ATCC25559.CDS.1523 or Eggerthella_lenta_ATCC25559.CDS.1523_CDS | -
CTPS1: CTP Synthase (NH3) | ATP + Ammonium + UTP → ADP + CTP + 2 H+ + phosphate | cytoplasm | 6.3.4.2 | Eggerthella_lenta_ATCC25559.CDS.1449 or Eggerthella_lenta_ATCC25559.CDS.1449_CDS or Eggerthella_lenta_ATCC25559.CDS.1767 or Eggerthella_lenta_ATCC25559.CDS.1767_CDS | -
RNTR3: ribonucleoside-triphosphate reductase (CTP) | CTP + Reduced thioredoxin → dCTP + H2O + Oxidized thioredoxin | cytoplasm | 1.17.4.2 | Eggerthella_lenta_ATCC25559.CDS.1212_CDS or Eggerthella_lenta_ATCC25559.CDS.3258_CDS or Eggerthella_lenta_ATCC25559.CDS.1047_CDS or Eggerthella_lenta_ATCC25559.CDS.3258 or Eggerthella_lenta_ATCC25559.CDS.1212 or Eggerthella_lenta_ATCC25559.CDS.1047 | -
DCTPD: dCTP deaminase | dCTP + H2O + H+ → dUTP + Ammonium | cytoplasm | 3.5.4.13 | Eggerthella_lenta_ATCC25559.CDS.1523 or Eggerthella_lenta_ATCC25559.CDS.1523_CDS | -
NDPK6: Nucleoside-Diphosphate Kinase (ATP:dUDP) | ATP + dUDP ⇌ ADP + dUTP | cytoplasm | 2.7.4.6 | Eggerthella_lenta_ATCC25559.CDS.1520_CDS or Eggerthella_lenta_ATCC25559.CDS.1520 | -
ADK11: adenylate kinase (dUTP) | AMP + dUTP ⇌ ADP + dUDP | cytoplasm | - | 479437.5.2224_17.peg | -
URIDK3: ATP:dUMP Phosphotransferase | ATP + dUMP ⇌ ADP + dUDP | cytoplasm | - | Eggerthella_lenta_ATCC25559.CDS.151_CDS or Eggerthella_lenta_ATCC25559.CDS.151 | -
NDPK7: Nucleoside-Diphosphate Kinase (ATP:dCDP) | ATP + dCDP ⇌ ADP + dCTP | cytoplasm | 2.7.4.6 | Eggerthella_lenta_ATCC25559.CDS.1520_CDS or Eggerthella_lenta_ATCC25559.CDS.1520 | -
ADK8: adenylate kinase (dCTP) | AMP + dCTP ⇌ ADP + dCDP | cytoplasm | - | 479437.5.2224_17.peg | -
CYTK2: Cytidylate Kinase (dCMP) | ATP + dCMP ⇌ ADP + dCDP | cytoplasm | 2.7.4.13, 2.7.4.14, 2.7.4.25 | Eggerthella_lenta_ATCC25559.CDS.2944_CDS or Eggerthella_lenta_ATCC25559.CDS.373 or Eggerthella_lenta_ATCC25559.CDS.2944 or Eggerthella_lenta_ATCC25559.CDS.373_CDS | -
ADK5: adenylate kinase (CTP) | AMP + CTP ⇌ ADP + CDP | cytoplasm | - | 479437.5.2224_17.peg | -
RNDR3: Ribonucleoside-Diphosphate Reductase (CDP) | CDP + Reduced thioredoxin → dCDP + H2O + Oxidized thioredoxin | cytoplasm | 1.17.4.1 | Eggerthella_lenta_ATCC25559.CDS.1822_CDS or Eggerthella_lenta_ATCC25559.CDS.1822 or Eggerthella_lenta_ATCC25559.CDS.1821_CDS or Eggerthella_lenta_ATCC25559.CDS.1821 | -
NDPK2: Nucleoside-Diphosphate Kinase (ATP:UDP) | ATP + UDP ⇌ ADP + UTP | cytoplasm | 2.7.4.6 | Eggerthella_lenta_ATCC25559.CDS.1520 or Eggerthella_lenta_ATCC25559.CDS.1520_CDS | -
RNTR4: ribonucleoside-triphosphate reductase (UTP) | Reduced thioredoxin + UTP → dUTP + H2O + Oxidized thioredoxin | cytoplasm | 1.17.4.2 | Eggerthella_lenta_ATCC25559.CDS.3258_CDS or Eggerthella_lenta_ATCC25559.CDS.1212_CDS or Eggerthella_lenta_ATCC25559.CDS.3258 or Eggerthella_lenta_ATCC25559.CDS.1047 or Eggerthella_lenta_ATCC25559.CDS.1212 or Eggerthella_lenta_ATCC25559.CDS.1047_CDS | -
DGK1: Deoxyguanylate Kinase (dGMP:ATP) | ATP + dGMP ⇌ ADP + dGDP | cytoplasm | 2.7.4.12, 2.7.4.13, 2.7.4.8 | Eggerthella_lenta_ATCC25559.CDS.151_CDS or Eggerthella_lenta_ATCC25559.CDS.151 or Eggerthella_lenta_ATCC25559.CDS.151 or Eggerthella_lenta_ATCC25559.CDS.151_CDS | -
NDPK5: Nucleoside-Diphosphate Kinase (ATP:dGDP) | ATP + dGDP ⇌ ADP + dGTP | cytoplasm | 2.7.4.6 | Eggerthella_lenta_ATCC25559.CDS.1520 or Eggerthella_lenta_ATCC25559.CDS.1520_CDS | -
ADK9: adenylate kinase (dGTP) | AMP + dGTP ⇌ ADP + dGDP | cytoplasm | - | 479437.5.2224_17.peg | -
DURIPP: Deoxyuridine Phosphorylase | Deoxyuridine + phosphate ⇌ 2-Deoxy-D-ribose 1-phosphate + uracil | cytoplasm | 2.4.2.1, 2.4.2.2, 2.4.2.3 | Eggerthella_lenta_ATCC25559.CDS.2424_CDS or Eggerthella_lenta_ATCC25559.CDS.2424 | -
IMPD: IMP Dehydrogenase | H2O + IMP + NAD+ → H+ + NADH + Xanthosine 5-phosphate | cytoplasm | 1.1.1.205 | Eggerthella_lenta_ATCC25559.CDS.970 or Eggerthella_lenta_ATCC25559.CDS.970_CDS | -
GMPS2: GMP Synthase | ATP + L-glutamine + H2O + Xanthosine 5-phosphate → AMP + L-glutamate + GMP + 2 H+ + Diphosphate | cytoplasm | 6.3.5.2 | Eggerthella_lenta_ATCC25559.CDS.290_CDS or Eggerthella_lenta_ATCC25559.CDS.639_CDS or Eggerthella_lenta_ATCC25559.CDS.2083 or Eggerthella_lenta_ATCC25559.CDS.639 or Eggerthella_lenta_ATCC25559.CDS.2083_CDS or Eggerthella_lenta_ATCC25559.CDS.290 | -
GK1: Guanylate Kinase (GMP:ATP) | ATP + GMP ⇌ ADP + GDP | cytoplasm | 2.7.4.8 | Eggerthella_lenta_ATCC25559.CDS.151_CDS or Eggerthella_lenta_ATCC25559.CDS.151 or Eggerthella_lenta_ATCC25559.CDS.151 or Eggerthella_lenta_ATCC25559.CDS.151_CDS | -
GK2: guanylate kinase (GMPdATP) | dATP + GMP ⇌ dADP + GDP | cytoplasm | 2.7.4.8 | Eggerthella_lenta_ATCC25559.CDS.151 or Eggerthella_lenta_ATCC25559.CDS.151_CDS | -
NDPK8: Nucleoside-Diphosphate Kinase (ATP:dADP) | ATP + dADP ⇌ ADP + dATP | cytoplasm | 2.7.4.6 | Eggerthella_lenta_ATCC25559.CDS.1520 or Eggerthella_lenta_ATCC25559.CDS.1520_CDS | -
ADK7: adenylate kinase (dATP) | AMP + dATP ⇌ ADP + dADP | cytoplasm | - | 479437.5.2224_17.peg | -
r0345: ATP:AMP Phosphotransferase Ec:2.7.4.11 | ATP + dAMP(2-) ⇌ ADP + dADP | cytoplasm | - | Eggerthella_lenta_ATCC25559.CDS.1393_CDS or Eggerthella_lenta_ATCC25559.CDS.1393 | -
NTD9: 5-Nucleotidase (GMP) | GMP + H2O → Guanosine + phosphate | cytoplasm | 3.1.3.5 | Eggerthella_lenta_ATCC25559.CDS.1857_CDS or Eggerthella_lenta_ATCC25559.CDS.1857 | -
r1384: Guanosine Aminohydrolase | Guanosine + H2O + H+ ⇌ Ammonium + xanthosine | cytoplasm | 3.5.4.15 | Eggerthella_lenta_ATCC25559.CDS.2662_CDS or Eggerthella_lenta_ATCC25559.CDS.2662 | -
PUNP7: Purine-Nucleoside Phosphorylase (Xanthosine) | phosphate + xanthosine ⇌ alpha-D-Ribose 1-phosphate + Xanthine | cytoplasm | 2.4.2.-, 2.4.2.1 | Eggerthella_lenta_ATCC25559.CDS.2424_CDS or Eggerthella_lenta_ATCC25559.CDS.2424 | -
PUNP1: Purine-Nucleoside Phosphorylase (Adenosine) | Adenosine + phosphate ⇌ Adenine + alpha-D-Ribose 1-phosphate | cytoplasm | 2.4.2.1 | Eggerthella_lenta_ATCC25559.CDS.2424_CDS or Eggerthella_lenta_ATCC25559.CDS.2424 | -
ADD: adenine deaminase | Adenine + H2O + H+ → Hypoxanthine + Ammonium | cytoplasm | 3.5.4.2 | Eggerthella_lenta_ATCC25559.CDS.1646_CDS or Eggerthella_lenta_ATCC25559.CDS.1646 | -
NTD10: 5-Nucleotidase (XMP) | H2O + Xanthosine 5-phosphate → phosphate + xanthosine | cytoplasm | 3.1.3.5 | Eggerthella_lenta_ATCC25559.CDS.1857_CDS or Eggerthella_lenta_ATCC25559.CDS.1857 | -
NDPK1: Nucleoside-Diphosphate Kinase (ATP:GDP) | ATP + GDP ⇌ ADP + GTP | cytoplasm | 2.7.4.6 | Eggerthella_lenta_ATCC25559.CDS.1520 or Eggerthella_lenta_ATCC25559.CDS.1520_CDS | -
NPPH: ATP:nucleoside-phosphate phosphotransferase | ATP + Nucleoside phosphate ⇌ ADP + Nucleoside diphosphate | cytoplasm | - | Eggerthella_lenta_ATCC25559.CDS.151 or Eggerthella_lenta_ATCC25559.CDS.151_CDS | -
NTD6: 5-Nucleotidase (dAMP) | dAMP(2-) + H2O → 2-deoxyadenosine + phosphate | cytoplasm | 3.1.3.5, 3.1.3.89 | Eggerthella_lenta_ATCC25559.CDS.1857 or Eggerthella_lenta_ATCC25559.CDS.1857_CDS | -
NTD7: 5-Nucleotidase (AMP) | AMP + H2O → Adenosine + phosphate | cytoplasm | 3.1.3.5 | Eggerthella_lenta_ATCC25559.CDS.1857_CDS or Eggerthella_lenta_ATCC25559.CDS.1857 | -
ADNK1: Adenosine Kinase | Adenosine + ATP → ADP + AMP + H+ | cytoplasm | 2.7.1.20, 2.7.1.74 | Eggerthella_lenta_ATCC25559.CDS.1978_CDS or Eggerthella_lenta_ATCC25559.CDS.1978 | -
NTD8: 5-Nucleotidase (dGMP) | dGMP + H2O → Deoxyguanosine + phosphate | cytoplasm | 3.1.3.5, 3.1.3.89 | Eggerthella_lenta_ATCC25559.CDS.1857 or Eggerthella_lenta_ATCC25559.CDS.1857_CDS | -
RNDR1: Ribonucleoside-Diphosphate Reductase (ADP) | ADP + Reduced thioredoxin → dADP + H2O + Oxidized thioredoxin | cytoplasm | 1.17.4.1 | Eggerthella_lenta_ATCC25559.CDS.1822 or Eggerthella_lenta_ATCC25559.CDS.1822_CDS or Eggerthella_lenta_ATCC25559.CDS.1821 or Eggerthella_lenta_ATCC25559.CDS.1821_CDS | -
RNDR2: Ribonucleoside-Diphosphate Reductase (GDP) | GDP + Reduced thioredoxin → dGDP + H2O + Oxidized thioredoxin | cytoplasm | 1.17.4.1 | Eggerthella_lenta_ATCC25559.CDS.1822 or Eggerthella_lenta_ATCC25559.CDS.1822_CDS or Eggerthella_lenta_ATCC25559.CDS.1821_CDS or Eggerthella_lenta_ATCC25559.CDS.1821 | -
RNDR4: Ribonucleoside-Diphosphate Reductase (UDP) | Reduced thioredoxin + UDP → dUDP + H2O + Oxidized thioredoxin | cytoplasm | 1.17.4.1 | Eggerthella_lenta_ATCC25559.CDS.1822_CDS or Eggerthella_lenta_ATCC25559.CDS.1822 or Eggerthella_lenta_ATCC25559.CDS.1821_CDS or Eggerthella_lenta_ATCC25559.CDS.1821 | -
RNTR1: ribonucleoside-triphosphate reductase (ATP) | ATP + Reduced thioredoxin → dATP + H2O + Oxidized thioredoxin | cytoplasm | 1.17.4.2 | Eggerthella_lenta_ATCC25559.CDS.1047_CDS or Eggerthella_lenta_ATCC25559.CDS.3258 or Eggerthella_lenta_ATCC25559.CDS.1047 or Eggerthella_lenta_ATCC25559.CDS.1212 or Eggerthella_lenta_ATCC25559.CDS.1212_CDS or Eggerthella_lenta_ATCC25559.CDS.3258_CDS | -
RNTR2: ribonucleoside-triphosphate reductase (GTP) | GTP + Reduced thioredoxin → dGTP + H2O + Oxidized thioredoxin | cytoplasm | 1.17.4.2 | Eggerthella_lenta_ATCC25559.CDS.1047_CDS or Eggerthella_lenta_ATCC25559.CDS.3258 or Eggerthella_lenta_ATCC25559.CDS.1047 or Eggerthella_lenta_ATCC25559.CDS.1212 or Eggerthella_lenta_ATCC25559.CDS.1212_CDS or Eggerthella_lenta_ATCC25559.CDS.3258_CDS | -
TMDSf2: thymidylate synthase  (Flavin-dependent, NAD) | dUMP + FADH2 + 5,10-Methylenetetrahydrofolate → dTMP + FAD + 5,6,7,8-Tetrahydrofolate | cytoplasm | - | - | -
DTMPK: DTMP Kinase | ATP + dTMP → ADP + dTDP | cytoplasm | 2.7.4.12, 2.7.4.13, 2.7.4.9 | Eggerthella_lenta_ATCC25559.CDS.3020_CDS or Eggerthella_lenta_ATCC25559.CDS.3020 | -
NDPK4: Nucleoside-Diphosphate Kinase (ATP:dTDP) | ATP + dTDP ⇌ ADP + dTTP | cytoplasm | 2.7.4.6 | Eggerthella_lenta_ATCC25559.CDS.1520_CDS or Eggerthella_lenta_ATCC25559.CDS.1520 | -
ADK10: adenylate kinase (dTTP) | AMP + dTTP ⇌ ADP + dTDP | cytoplasm | - | 479437.5.2224_17.peg | -
UMPK: UMP Kinase | ATP + UMP ⇌ ADP + UDP | cytoplasm | 2.7.4.14, 2.7.4.22, 2.7.4.4 | Eggerthella_lenta_ATCC25559.CDS.1393_CDS or Eggerthella_lenta_ATCC25559.CDS.1393 or Eggerthella_lenta_ATCC25559.CDS.151 or Eggerthella_lenta_ATCC25559.CDS.151_CDS | -
ADK3: Adentylate Kinase (GTP) | AMP + GTP ⇌ ADP + GDP | cytoplasm | 2.7.4.10, 2.7.4.4 | 479437.5.2224_17.peg | -
CYTDK3: ITPcytidine 5-phosphotransferase | Cytidine + ITP(3-) → CMP + H+ + IDP(3-) | cytoplasm | - | Eggerthella_lenta_ATCC25559.CDS.2944_CDS or Eggerthella_lenta_ATCC25559.CDS.2944 or Eggerthella_lenta_ATCC25559.CDS.373 or Eggerthella_lenta_ATCC25559.CDS.373_CDS | -
NDPK9: Nucleoside-Diphosphate Kinase (ATP:IDP) | ATP + IDP(3-) ⇌ ADP + ITP(3-) | cytoplasm | 2.7.4.6 | Eggerthella_lenta_ATCC25559.CDS.1520_CDS or Eggerthella_lenta_ATCC25559.CDS.1520 | -

Genes: Eggerthella_lenta_ATCC25559.CDS.1646_CDS, Eggerthella_lenta_ATCC25559.CDS.1646, Eggerthella_lenta_ATCC25559.CDS.1393, Eggerthella_lenta_ATCC25559.CDS.1393_CDS, Eggerthella_lenta_ATCC25559.CDS.1978_CDS, Eggerthella_lenta_ATCC25559.CDS.1978, Eggerthella_lenta_ATCC25559.CDS.2701, Eggerthella_lenta_ATCC25559.CDS.2701_CDS, Eggerthella_lenta_ATCC25559.CDS.1449, Eggerthella_lenta_ATCC25559.CDS.1449_CDS, Eggerthella_lenta_ATCC25559.CDS.1767, Eggerthella_lenta_ATCC25559.CDS.1767_CDS, Eggerthella_lenta_ATCC25559.CDS.2944_CDS, Eggerthella_lenta_ATCC25559.CDS.2944, Eggerthella_lenta_ATCC25559.CDS.373, Eggerthella_lenta_ATCC25559.CDS.373_CDS, Eggerthella_lenta_ATCC25559.CDS.1523, Eggerthella_lenta_ATCC25559.CDS.1523_CDS, Eggerthella_lenta_ATCC25559.CDS.151_CDS, Eggerthella_lenta_ATCC25559.CDS.151, Eggerthella_lenta_ATCC25559.CDS.3020_CDS, Eggerthella_lenta_ATCC25559.CDS.3020, Eggerthella_lenta_ATCC25559.CDS.2424_CDS, Eggerthella_lenta_ATCC25559.CDS.2424, Eggerthella_lenta_ATCC25559.CDS.290_CDS, Eggerthella_lenta_ATCC25559.CDS.639_CDS, Eggerthella_lenta_ATCC25559.CDS.2083, Eggerthella_lenta_ATCC25559.CDS.639, Eggerthella_lenta_ATCC25559.CDS.2083_CDS, Eggerthella_lenta_ATCC25559.CDS.290, Eggerthella_lenta_ATCC25559.CDS.970, Eggerthella_lenta_ATCC25559.CDS.970_CDS, Eggerthella_lenta_ATCC25559.CDS.1520, Eggerthella_lenta_ATCC25559.CDS.1520_CDS, Eggerthella_lenta_ATCC25559.CDS.1857_CDS, Eggerthella_lenta_ATCC25559.CDS.1857, Eggerthella_lenta_ATCC25559.CDS.1822, Eggerthella_lenta_ATCC25559.CDS.1822_CDS, Eggerthella_lenta_ATCC25559.CDS.1821, Eggerthella_lenta_ATCC25559.CDS.1821_CDS, Eggerthella_lenta_ATCC25559.CDS.1047_CDS, Eggerthella_lenta_ATCC25559.CDS.3258, Eggerthella_lenta_ATCC25559.CDS.1047, Eggerthella_lenta_ATCC25559.CDS.1212, Eggerthella_lenta_ATCC25559.CDS.1212_CDS, Eggerthella_lenta_ATCC25559.CDS.3258_CDS, Eggerthella_lenta_ATCC25559.CDS.2662_CDS, Eggerthella_lenta_ATCC25559.CDS.2662, 479437.5.2224_17.peg